Urea cycle in Homo sapiens (part 1 of 2)
Subsystem of Male whole body metabolic reconstruction, Harvetta. (Digital-Metabolic-Twin-Centre/gpuGEM), a genome-scale metabolic model of Homo sapiens. It holds 353 reactions and 22 genes.

- H2O + L-Arginine => Ornithine + Urea in the cytosol. Arginase (EC 3.5.3.1), encoded by ARG2. KEGG R00551; MetaNetX MNXR95945.
- Hydrogen Ion + Ornithine => CO2 + Putrescine in the cytosol. Ornithine Decarboxylase (EC 4.1.1.17), encoded by ODC1. KEGG R00670; MetaNetX MNXR102209.
- S-Adenosylmethioninamine + Putrescine => Hydrogen Ion + 5'-Methylthioadenosine + Spermidine in the cytosol. Spermidine Synthase (EC 2.5.1.16), encoded by SRM. KEGG R01920; MetaNetX MNXR95860.
- S-Adenosylmethioninamine + Spermidine => Hydrogen Ion + 5'-Methylthioadenosine + Spermine in the cytosol. Spermine Synthase (EC 2.5.1.16, 2.5.1.22), encoded by SMS or SRM. KEGG R02869; MetaNetX MNXR96042.
- Urea [cytosol] <=> Urea [mitochondrion]. Urea Transport via Diffusion, encoded by AQP9. MetaNetX MNXR105156.
- H2O + L-Arginine => Urea + Ornithine in the mitochondrion. "Arginase, Mitochondrial" (EC 3.5.3.1), encoded by ARG2. KEGG R00551; MetaNetX MNXR95945.
- Ornithine + Carbamoyl phosphate => Hydrogen Ion + Phosphate + Citrulline in the mitochondrion. "Ornithine Carbamoyltransferase, Irreversible" (EC 2.1.3.3), encoded by OTC. KEGG R01398; MetaNetX MNXR102137.
- Hydrogen Ion + NADPH + L-Glutamic acid 5-phosphate => Phosphate + NADP + L-Glutamic gamma-semialdehyde in the mitochondrion. "Glutamate-5-Semialdehyde Dehydrogenase, Mitochondrial" (EC 1.2.1.41), encoded by ALDH18A1. KEGG R03313; MetaNetX MNXR99896.
- Oxoglutaric acid + Ornithine <=> L-Glutamic acid + L-Glutamic gamma-semialdehyde in the mitochondrion. "Ornithine Transaminase Reversible, Mitochondrial" (EC 2.6.1.13), encoded by OAT. KEGG R00667; MetaNetX MNXR102220.
- L-Glutamic acid + ATP => ADP + L-Glutamic acid 5-phosphate in the mitochondrion. "Glutamate 5-Kinase, Mitochondrial" (EC 2.7.2.11), encoded by ALDH18A1. KEGG R00239; MetaNetX MNXR100277.
- L-Glutamic gamma-semialdehyde => Hydrogen Ion + H2O + 1-Pyrroline-5-Carboxylate in the cytosol. L-Glutamate 5-Semialdehyde Dehydratase (Spontaneous), no gene assigned. KEGG R03314; MetaNetX MNXR99897.
- Glycine + L-Arginine <=> Ornithine + Guanidoacetic acid in the cytosol. "Glycine Amidinotransferase, Cytosolic" (EC 2.1.4.1), encoded by GATM. MetaNetX MNXR100312.
- S-Adenosylmethionine + Guanidoacetic acid <=> Hydrogen Ion + S-Adenosylhomocysteine + Creatine in the cytosol. "Guanidinoacetate N-Methyltransferase, Cytosolic" (EC 2.1.1.2), encoded by GAMT or GAMT. MetaNetX MNXR99917.
- ATP + Creatine => Hydrogen Ion + ADP + Phosphocreatine in the cytosol. "ATP Creatine Kinase, Cytosolic" (EC 2.7.3.2), encoded by CKB or CKM.
- Hydrogen Ion + Ornithine => CO2 + Putrescine in the cytosol. Ornithine Decarboxylase (EC 4.1.1.17), encoded by ODC1. KEGG R00670; MetaNetX MNXR102209.
- Creatine [cytosol] => Creatine [mitochondrion]. Creatine Transport To/from Mitochondria via Diffusion, no gene assigned. MetaNetX MNXR96886.
- ATP + Creatine => Hydrogen Ion + ADP + Phosphocreatine in the mitochondrion. ATP Creatine Kinase (EC 2.7.3.2), encoded by CKMT1B or CKMT2 or CKMT1A.
- Hydrogen Ion + NADPH + L-Glutamic acid 5-phosphate => NADP + Phosphate + L-Glutamic gamma-semialdehyde in the mitochondrion. "Glutamate-5-Semialdehyde Dehydrogenase, Mitochondrial" (EC 1.2.1.41), encoded by ALDH18A1. KEGG R03313; MetaNetX MNXR99896.
- H2O + NAD + L-Glutamic gamma-semialdehyde <=> 2 Hydrogen Ion + NADH + L-Glutamic acid in the mitochondrion. L-Glutamate 5-Semialdehyde:NAD+ Oxidoreductase (EC 1.2.1.88), encoded by ALDH4A1. KEGG R00245; MetaNetX MNXR103352.
- L-Glutamic acid + ATP => ADP + L-Glutamic acid 5-phosphate in the mitochondrion. "Glutamate 5-Kinase, Mitochondrial" (EC 2.7.2.11), encoded by ALDH18A1. KEGG R00239; MetaNetX MNXR100277.
- Phosphocreatine [mitochondrion] => Phosphocreatine [cytosol]. Phosphocreatine Transport To/from Mitochondria via Diffusion, no gene assigned. MetaNetX MNXR102417.
- FAD + Sarcosine + Tetrahydrofolic acid => FADH + Glycine + "5,10-Methylene-THF" in the mitochondrion. "Sarcosine Dehydrogenase, Mitochondrial", encoded by SARDH. MetaNetX MNXR104274.
- S-Adenosylmethioninamine + Spermidine => Hydrogen Ion + Spermine + 5'-Methylthioadenosine in the cytosol. Spermine Synthase (EC 2.5.1.16, 2.5.1.22), encoded by SMS or SRM. KEGG R02869; MetaNetX MNXR96042.
- H2O + CO2 + 2 ATP + Ammonia => 3 Hydrogen Ion + 2 ADP + Phosphate + Carbamoyl phosphate in the mitochondrion. "Carbon-Dioxide:Ammonia Ligase (ADP-Forming, Carbamate-Phosphorylating) " (EC 6.3.4.16), encoded by CPS1.
- Ornithine + Carbamoyl phosphate => Hydrogen Ion + Phosphate + Citrulline in the mitochondrion. "Ornithine Carbamoyltransferase, Irreversible" (EC 2.1.3.3), encoded by OTC. KEGG R01398; MetaNetX MNXR102137.
- Pyruvic acid + L-Glutamine => L-Alanine + 2-Keto-glutaramic acid in the mitochondrion. L-Glutamine:Pyruvate Aminotransferase (EC 2.6.1.15), no gene assigned. KEGG R00576; MetaNetX MNXR105309.
- H2O + 2-Keto-glutaramic acid => Oxoglutaric acid + Ammonia in the mitochondrion. 2-Oxoglutaramate Amidohydrolase (EC 3.5.1.111, 3.5.1.3), encoded by NIT2. KEGG R00269; MetaNetX MNXR105306.
- H2O + L-Arginine => Ornithine + Urea in the cytosol. Arginase (EC 3.5.3.1), encoded by ARG2. KEGG R00551; MetaNetX MNXR95945.
- Urea [cytosol] <=> Urea [mitochondrion]. Urea Transport via Diffusion, encoded by AQP9. MetaNetX MNXR105156.
- Glycine + L-Arginine <=> Ornithine + Guanidoacetic acid in the cytosol. "Glycine Amidinotransferase, Cytosolic" (EC 2.1.4.1), encoded by GATM. MetaNetX MNXR100312.
- S-Adenosylmethionine + Guanidoacetic acid <=> Hydrogen Ion + S-Adenosylhomocysteine + Creatine in the cytosol. "Guanidinoacetate N-Methyltransferase, Cytosolic" (EC 2.1.1.2), encoded by GAMT or GAMT. MetaNetX MNXR99917.
- Acetyl-CoA + Spermidine <=> Hydrogen Ion + CoA + N1-Acetylspermidine in the cytosol. Diamine N-Acetyltransferase (EC 2.3.1.57), no gene assigned.
- Acetyl-CoA + Spermidine <=> Hydrogen Ion + CoA + N8-Acetylspermidine in the cytosol. RE1235C, no gene assigned.
- Hydrogen Ion + Ornithine => CO2 + Putrescine in the cytosol. Ornithine Decarboxylase (EC 4.1.1.17), encoded by ODC1. KEGG R00670; MetaNetX MNXR102209.
- S-Adenosylmethioninamine + Putrescine => Hydrogen Ion + 5'-Methylthioadenosine + Spermidine in the cytosol. Spermidine Synthase (EC 2.5.1.16), encoded by SRM. KEGG R01920; MetaNetX MNXR95860.
- S-Adenosylmethioninamine + Spermidine => Hydrogen Ion + Spermine + 5'-Methylthioadenosine in the cytosol. Spermine Synthase (EC 2.5.1.16, 2.5.1.22), encoded by SMS or SRM. KEGG R02869; MetaNetX MNXR96042.
- H2O + CO2 + 2 ATP + Ammonia => 3 Hydrogen Ion + 2 ADP + Phosphate + Carbamoyl phosphate in the mitochondrion. "Carbon-Dioxide:Ammonia Ligase (ADP-Forming, Carbamate-Phosphorylating) " (EC 6.3.4.16), encoded by CPS1.
- Ornithine + Carbamoyl phosphate => Hydrogen Ion + Phosphate + Citrulline in the mitochondrion. "Ornithine Carbamoyltransferase, Irreversible" (EC 2.1.3.3), encoded by OTC. KEGG R01398; MetaNetX MNXR102137.
- Hydrogen Ion + NADPH + L-Glutamic acid 5-phosphate => NADP + Phosphate + L-Glutamic gamma-semialdehyde in the mitochondrion. "Glutamate-5-Semialdehyde Dehydrogenase, Mitochondrial" (EC 1.2.1.41), encoded by ALDH18A1. KEGG R03313; MetaNetX MNXR99896.
- Oxoglutaric acid + Ornithine <=> L-Glutamic acid + L-Glutamic gamma-semialdehyde in the mitochondrion. "Ornithine Transaminase Reversible, Mitochondrial" (EC 2.6.1.13), encoded by OAT. KEGG R00667; MetaNetX MNXR102220.
- H2O + NAD + L-Glutamic gamma-semialdehyde <=> 2 Hydrogen Ion + NADH + L-Glutamic acid in the mitochondrion. L-Glutamate 5-Semialdehyde:NAD+ Oxidoreductase (EC 1.2.1.88), encoded by ALDH4A1. KEGG R00245; MetaNetX MNXR103352.
- L-Glutamic acid + ATP => ADP + L-Glutamic acid 5-phosphate in the mitochondrion. "Glutamate 5-Kinase, Mitochondrial" (EC 2.7.2.11), encoded by ALDH18A1. KEGG R00239; MetaNetX MNXR100277.
- Pyruvic acid + L-Glutamine => L-Alanine + 2-Keto-glutaramic acid in the cytosol. L-Glutamine:Pyruvate Aminotransferase (EC 2.6.1.15), no gene assigned. KEGG R00576; MetaNetX MNXR105309.
- H2O + 2-Keto-glutaramic acid => Ammonia + Oxoglutaric acid in the cytosol. 2-Oxoglutaramate Amidohydrolase (EC 3.5.1.111, 3.5.1.3), encoded by NIT2. KEGG R00269; MetaNetX MNXR105306.
- Pyruvic acid + L-Glutamine => L-Alanine + 2-Keto-glutaramic acid in the mitochondrion. L-Glutamine:Pyruvate Aminotransferase (EC 2.6.1.15), no gene assigned. KEGG R00576; MetaNetX MNXR105309.
- H2O + 2-Keto-glutaramic acid => Oxoglutaric acid + Ammonia in the mitochondrion. 2-Oxoglutaramate Amidohydrolase (EC 3.5.1.111, 3.5.1.3), encoded by NIT2. KEGG R00269; MetaNetX MNXR105306.
- H2O + L-Arginine => Ornithine + Urea in the cytosol. Arginase (EC 3.5.3.1), encoded by ARG2. KEGG R00551; MetaNetX MNXR95945.
- Urea [cytosol] <=> Urea [mitochondrion]. Urea Transport via Diffusion, encoded by AQP9. MetaNetX MNXR105156.
- Glycine + L-Arginine <=> Ornithine + Guanidoacetic acid in the cytosol. "Glycine Amidinotransferase, Cytosolic" (EC 2.1.4.1), encoded by GATM. MetaNetX MNXR100312.
- S-Adenosylmethionine + Guanidoacetic acid <=> Hydrogen Ion + S-Adenosylhomocysteine + Creatine in the cytosol. "Guanidinoacetate N-Methyltransferase, Cytosolic" (EC 2.1.1.2), encoded by GAMT or GAMT. MetaNetX MNXR99917.
- ATP + Creatine => Hydrogen Ion + ADP + Phosphocreatine in the cytosol. "ATP Creatine Kinase, Cytosolic" (EC 2.7.3.2), encoded by CKB or CKM.
- Hydrogen Ion + Ornithine => CO2 + Putrescine in the cytosol. Ornithine Decarboxylase (EC 4.1.1.17), encoded by ODC1. KEGG R00670; MetaNetX MNXR102209.
- S-Adenosylmethioninamine + Putrescine => Hydrogen Ion + 5'-Methylthioadenosine + Spermidine in the cytosol. Spermidine Synthase (EC 2.5.1.16), encoded by SRM. KEGG R01920; MetaNetX MNXR95860.
- S-Adenosylmethioninamine + Spermidine => Hydrogen Ion + Spermine + 5'-Methylthioadenosine in the cytosol. Spermine Synthase (EC 2.5.1.16, 2.5.1.22), encoded by SMS or SRM. KEGG R02869; MetaNetX MNXR96042.
- Creatine [cytosol] => Creatine [mitochondrion]. Creatine Transport To/from Mitochondria via Diffusion, no gene assigned. MetaNetX MNXR96886.
- ATP + Creatine => Hydrogen Ion + ADP + Phosphocreatine in the mitochondrion. ATP Creatine Kinase (EC 2.7.3.2), encoded by CKMT1B or CKMT2 or CKMT1A.
- Hydrogen Ion + NADPH + L-Glutamic acid 5-phosphate => NADP + Phosphate + L-Glutamic gamma-semialdehyde in the mitochondrion. "Glutamate-5-Semialdehyde Dehydrogenase, Mitochondrial" (EC 1.2.1.41), encoded by ALDH18A1. KEGG R03313; MetaNetX MNXR99896.
- Oxoglutaric acid + Ornithine <=> L-Glutamic acid + L-Glutamic gamma-semialdehyde in the mitochondrion. "Ornithine Transaminase Reversible, Mitochondrial" (EC 2.6.1.13), encoded by OAT. KEGG R00667; MetaNetX MNXR102220.
- H2O + NAD + L-Glutamic gamma-semialdehyde <=> 2 Hydrogen Ion + NADH + L-Glutamic acid in the mitochondrion. L-Glutamate 5-Semialdehyde:NAD+ Oxidoreductase (EC 1.2.1.88), encoded by ALDH4A1. KEGG R00245; MetaNetX MNXR103352.
- L-Glutamic acid + ATP => ADP + L-Glutamic acid 5-phosphate in the mitochondrion. "Glutamate 5-Kinase, Mitochondrial" (EC 2.7.2.11), encoded by ALDH18A1. KEGG R00239; MetaNetX MNXR100277.
- Phosphocreatine [mitochondrion] => Phosphocreatine [cytosol]. Phosphocreatine Transport To/from Mitochondria via Diffusion, no gene assigned. MetaNetX MNXR102417.
- Pyruvic acid + L-Glutamine => L-Alanine + 2-Keto-glutaramic acid in the cytosol. L-Glutamine:Pyruvate Aminotransferase (EC 2.6.1.15), no gene assigned. KEGG R00576; MetaNetX MNXR105309.
- H2O + 2-Keto-glutaramic acid => Ammonia + Oxoglutaric acid in the cytosol. 2-Oxoglutaramate Amidohydrolase (EC 3.5.1.111, 3.5.1.3), encoded by NIT2. KEGG R00269; MetaNetX MNXR105306.
- Oxoglutaric acid + L-Alpha-aminobutyric acid <=> 2-Ketobutyric acid + L-Glutamic acid in the cytosol. Alanine Transaminase (EC 2.6.1.42), no gene assigned. KEGG R10991; MetaNetX MNXR103594.
- H2O + L-Arginine => Ornithine + Urea in the cytosol. Arginase (EC 3.5.3.1), encoded by ARG2. KEGG R00551; MetaNetX MNXR95945.
- Urea [cytosol] <=> Urea [mitochondrion]. Urea Transport via Diffusion, encoded by AQP9. MetaNetX MNXR105156.
- Glycine + L-Arginine <=> Ornithine + Guanidoacetic acid in the cytosol. "Glycine Amidinotransferase, Cytosolic" (EC 2.1.4.1), encoded by GATM. MetaNetX MNXR100312.
- S-Adenosylmethionine + Guanidoacetic acid <=> Hydrogen Ion + S-Adenosylhomocysteine + Creatine in the cytosol. "Guanidinoacetate N-Methyltransferase, Cytosolic" (EC 2.1.1.2), encoded by GAMT or GAMT. MetaNetX MNXR99917.
- Hydrogen Ion + Ornithine => CO2 + Putrescine in the cytosol. Ornithine Decarboxylase (EC 4.1.1.17), encoded by ODC1. KEGG R00670; MetaNetX MNXR102209.
- S-Adenosylmethioninamine + Spermidine => Hydrogen Ion + Spermine + 5'-Methylthioadenosine in the cytosol. Spermine Synthase (EC 2.5.1.16, 2.5.1.22), encoded by SMS or SRM. KEGG R02869; MetaNetX MNXR96042.
- H2O + CO2 + 2 ATP + Ammonia => 3 Hydrogen Ion + 2 ADP + Phosphate + Carbamoyl phosphate in the mitochondrion. "Carbon-Dioxide:Ammonia Ligase (ADP-Forming, Carbamate-Phosphorylating) " (EC 6.3.4.16), encoded by CPS1.
- Ornithine + Carbamoyl phosphate => Hydrogen Ion + Phosphate + Citrulline in the mitochondrion. "Ornithine Carbamoyltransferase, Irreversible" (EC 2.1.3.3), encoded by OTC. KEGG R01398; MetaNetX MNXR102137.
- Pyruvic acid + L-Glutamine => L-Alanine + 2-Keto-glutaramic acid in the cytosol. L-Glutamine:Pyruvate Aminotransferase (EC 2.6.1.15), no gene assigned. KEGG R00576; MetaNetX MNXR105309.
- H2O + 2-Keto-glutaramic acid => Ammonia + Oxoglutaric acid in the cytosol. 2-Oxoglutaramate Amidohydrolase (EC 3.5.1.111, 3.5.1.3), encoded by NIT2. KEGG R00269; MetaNetX MNXR105306.
- H2O + N-Acetyl-L-Asparagine <=> Acetic acid + L-Asparagine in the cytosol. Aspartoacylase, encoded by ACY3. MetaNetX MNXR103711.
- H2O + L-Arginine => Ornithine + Urea in the cytosol. Arginase (EC 3.5.3.1), encoded by ARG2. KEGG R00551; MetaNetX MNXR95945.
- Urea [cytosol] <=> Urea [mitochondrion]. Urea Transport via Diffusion, encoded by AQP9. MetaNetX MNXR105156.
- H2O + L-Arginine => Urea + Ornithine in the mitochondrion. "Arginase, Mitochondrial" (EC 3.5.3.1), encoded by ARG2. KEGG R00551; MetaNetX MNXR95945.
- Oxoglutaric acid + Ornithine <=> L-Glutamic acid + L-Glutamic gamma-semialdehyde in the mitochondrion. "Ornithine Transaminase Reversible, Mitochondrial" (EC 2.6.1.13), encoded by OAT. KEGG R00667; MetaNetX MNXR102220.
- H2O + NAD + L-Glutamic gamma-semialdehyde <=> 2 Hydrogen Ion + NADH + L-Glutamic acid in the mitochondrion. L-Glutamate 5-Semialdehyde:NAD+ Oxidoreductase (EC 1.2.1.88), encoded by ALDH4A1. KEGG R00245; MetaNetX MNXR103352.
- L-Glutamic acid + ATP => ADP + L-Glutamic acid 5-phosphate in the mitochondrion. "Glutamate 5-Kinase, Mitochondrial" (EC 2.7.2.11), encoded by ALDH18A1. KEGG R00239; MetaNetX MNXR100277.
- Hydrogen Ion + NADPH + L-Glutamic acid 5-phosphate => NADP + Phosphate + L-Glutamic gamma-semialdehyde in the mitochondrion. "Glutamate-5-Semialdehyde Dehydrogenase, Mitochondrial" (EC 1.2.1.41), encoded by ALDH18A1. KEGG R03313; MetaNetX MNXR99896.
- L-Glutamic acid + Acetyl-CoA => Hydrogen Ion + CoA + N-Acetylglutamic acid in the mitochondrion. "N-Acteylglutamate Synthase, Mitochondrial" (EC 2.3.1.1), encoded by NAGS. KEGG R00259; MetaNetX MNXR95259.
- Urea [cytosol] <=> Urea [mitochondrion]. Urea Transport via Diffusion, encoded by AQP9. MetaNetX MNXR105156.
- Glycine + L-Arginine <=> Ornithine + Guanidoacetic acid in the cytosol. "Glycine Amidinotransferase, Cytosolic" (EC 2.1.4.1), encoded by GATM. MetaNetX MNXR100312.
- S-Adenosylmethionine + Guanidoacetic acid <=> Hydrogen Ion + S-Adenosylhomocysteine + Creatine in the cytosol. "Guanidinoacetate N-Methyltransferase, Cytosolic" (EC 2.1.1.2), encoded by GAMT or GAMT. MetaNetX MNXR99917.
- Creatine [cytosol] => Creatine [mitochondrion]. Creatine Transport To/from Mitochondria via Diffusion, no gene assigned. MetaNetX MNXR96886.
- ATP + Creatine => Hydrogen Ion + ADP + Phosphocreatine in the mitochondrion. ATP Creatine Kinase (EC 2.7.3.2), encoded by CKMT1B or CKMT2 or CKMT1A.
- Phosphocreatine [mitochondrion] => Phosphocreatine [cytosol]. Phosphocreatine Transport To/from Mitochondria via Diffusion, no gene assigned. MetaNetX MNXR102417.
- Acetyl-CoA + Spermidine <=> Hydrogen Ion + CoA + N1-Acetylspermidine in the cytosol. Diamine N-Acetyltransferase (EC 2.3.1.57), no gene assigned.
- Hydrogen Ion + Ornithine => CO2 + Putrescine in the cytosol. Ornithine Decarboxylase (EC 4.1.1.17), encoded by ODC1. KEGG R00670; MetaNetX MNXR102209.
- FAD + Sarcosine + Tetrahydrofolic acid => FADH + Glycine + "5,10-Methylene-THF" in the mitochondrion. "Sarcosine Dehydrogenase, Mitochondrial", encoded by SARDH. MetaNetX MNXR104274.
- S-Adenosylmethioninamine + Spermidine => Hydrogen Ion + Spermine + 5'-Methylthioadenosine in the cytosol. Spermine Synthase (EC 2.5.1.16, 2.5.1.22), encoded by SMS or SRM. KEGG R02869; MetaNetX MNXR96042.
- Pyruvic acid + L-Glutamine => L-Alanine + 2-Keto-glutaramic acid in the cytosol. L-Glutamine:Pyruvate Aminotransferase (EC 2.6.1.15), no gene assigned. KEGG R00576; MetaNetX MNXR105309.
- H2O + 2-Keto-glutaramic acid => Ammonia + Oxoglutaric acid in the cytosol. 2-Oxoglutaramate Amidohydrolase (EC 3.5.1.111, 3.5.1.3), encoded by NIT2. KEGG R00269; MetaNetX MNXR105306.
- Oxoglutaric acid + L-Alpha-aminobutyric acid <=> 2-Ketobutyric acid + L-Glutamic acid in the cytosol. Alanine Transaminase (EC 2.6.1.42), no gene assigned. KEGG R10991; MetaNetX MNXR103594.
- L-Glutamic gamma-semialdehyde => H2O + Hydrogen Ion + 1-Pyrroline-5-Carboxylate in the cytosol. L-Glutamate 5-Semialdehyde Dehydratase (Spontaneous), no gene assigned. KEGG R03314; MetaNetX MNXR99897.
- FAD + Sarcosine + Tetrahydrofolic acid => FADH + Glycine + "5,10-Methylene-THF" in the mitochondrion. "Sarcosine Dehydrogenase, Mitochondrial", encoded by SARDH. MetaNetX MNXR104274.
- H2O + NAD + L-Glutamic gamma-semialdehyde <=> 2 Hydrogen Ion + NADH + L-Glutamic acid in the mitochondrion. L-Glutamate 5-Semialdehyde:NAD+ Oxidoreductase (EC 1.2.1.88), encoded by ALDH4A1. KEGG R00245; MetaNetX MNXR103352.
- Pyruvic acid + L-Glutamine => L-Alanine + 2-Keto-glutaramic acid in the cytosol. L-Glutamine:Pyruvate Aminotransferase (EC 2.6.1.15), no gene assigned. KEGG R00576; MetaNetX MNXR105309.
- H2O + 2-Keto-glutaramic acid => Ammonia + Oxoglutaric acid in the cytosol. 2-Oxoglutaramate Amidohydrolase (EC 3.5.1.111, 3.5.1.3), encoded by NIT2. KEGG R00269; MetaNetX MNXR105306.
- 4-Aminobutyraldehyde <=> H2O + 1-Pyrroline in the cytosol. RE0691C (EC 2.6.1.82), no gene assigned. KEGG R07408; MetaNetX MNXR103470.
- Dehydrospermidine <=> "1,3-Diaminopropane" + 1-Pyrroline in the cytosol. Deoxyhypusine Synthase, no gene assigned. MetaNetX MNXR103563.
- H2O + L-Arginine => Urea + Ornithine in the mitochondrion. "Arginase, Mitochondrial" (EC 3.5.3.1), encoded by ARG2. KEGG R00551; MetaNetX MNXR95945.
- Oxoglutaric acid + Ornithine <=> L-Glutamic acid + L-Glutamic gamma-semialdehyde in the mitochondrion. "Ornithine Transaminase Reversible, Mitochondrial" (EC 2.6.1.13), encoded by OAT. KEGG R00667; MetaNetX MNXR102220.
- H2O + NAD + L-Glutamic gamma-semialdehyde <=> 2 Hydrogen Ion + NADH + L-Glutamic acid in the mitochondrion. L-Glutamate 5-Semialdehyde:NAD+ Oxidoreductase (EC 1.2.1.88), encoded by ALDH4A1. KEGG R00245; MetaNetX MNXR103352.
- L-Glutamic acid + ATP => ADP + L-Glutamic acid 5-phosphate in the mitochondrion. "Glutamate 5-Kinase, Mitochondrial" (EC 2.7.2.11), encoded by ALDH18A1. KEGG R00239; MetaNetX MNXR100277.
- Hydrogen Ion + NADPH + L-Glutamic acid 5-phosphate => NADP + Phosphate + L-Glutamic gamma-semialdehyde in the mitochondrion. "Glutamate-5-Semialdehyde Dehydrogenase, Mitochondrial" (EC 1.2.1.41), encoded by ALDH18A1. KEGG R03313; MetaNetX MNXR99896.
- Urea [cytosol] <=> Urea [mitochondrion]. Urea Transport via Diffusion, encoded by AQP9. MetaNetX MNXR105156.
- Glycine + L-Arginine <=> Ornithine + Guanidoacetic acid in the cytosol. "Glycine Amidinotransferase, Cytosolic" (EC 2.1.4.1), encoded by GATM. MetaNetX MNXR100312.
- S-Adenosylmethionine + Guanidoacetic acid <=> Hydrogen Ion + S-Adenosylhomocysteine + Creatine in the cytosol. "Guanidinoacetate N-Methyltransferase, Cytosolic" (EC 2.1.1.2), encoded by GAMT or GAMT. MetaNetX MNXR99917.
- ATP + Creatine => Hydrogen Ion + ADP + Phosphocreatine in the cytosol. "ATP Creatine Kinase, Cytosolic" (EC 2.7.3.2), encoded by CKB or CKM.
- Acetyl-CoA + Spermidine <=> Hydrogen Ion + CoA + N1-Acetylspermidine in the cytosol. Diamine N-Acetyltransferase (EC 2.3.1.57), no gene assigned.
- Acetyl-CoA + Spermidine <=> Hydrogen Ion + CoA + N8-Acetylspermidine in the cytosol. RE1235C, no gene assigned.
- Creatine [cytosol] => Creatine [mitochondrion]. Creatine Transport To/from Mitochondria via Diffusion, no gene assigned. MetaNetX MNXR96886.
- ATP + Creatine => Hydrogen Ion + ADP + Phosphocreatine in the mitochondrion. ATP Creatine Kinase (EC 2.7.3.2), encoded by CKMT1B or CKMT2 or CKMT1A.
- Phosphocreatine [mitochondrion] => Phosphocreatine [cytosol]. Phosphocreatine Transport To/from Mitochondria via Diffusion, no gene assigned. MetaNetX MNXR102417.
- FAD + Sarcosine + Tetrahydrofolic acid => FADH + Glycine + "5,10-Methylene-THF" in the mitochondrion. "Sarcosine Dehydrogenase, Mitochondrial", encoded by SARDH. MetaNetX MNXR104274.
- S-Adenosylmethioninamine + Spermidine => Hydrogen Ion + Spermine + 5'-Methylthioadenosine in the cytosol. Spermine Synthase (EC 2.5.1.16, 2.5.1.22), encoded by SMS or SRM. KEGG R02869; MetaNetX MNXR96042.
- Pyruvic acid + L-Glutamine => L-Alanine + 2-Keto-glutaramic acid in the cytosol. L-Glutamine:Pyruvate Aminotransferase (EC 2.6.1.15), no gene assigned. KEGG R00576; MetaNetX MNXR105309.
- H2O + 2-Keto-glutaramic acid => Ammonia + Oxoglutaric acid in the cytosol. 2-Oxoglutaramate Amidohydrolase (EC 3.5.1.111, 3.5.1.3), encoded by NIT2. KEGG R00269; MetaNetX MNXR105306.
- Oxoglutaric acid + Ornithine <=> L-Glutamic acid + L-Glutamic gamma-semialdehyde in the mitochondrion. "Ornithine Transaminase Reversible, Mitochondrial" (EC 2.6.1.13), encoded by OAT. KEGG R00667; MetaNetX MNXR102220.
- H2O + NAD + L-Glutamic gamma-semialdehyde <=> 2 Hydrogen Ion + NADH + L-Glutamic acid in the mitochondrion. L-Glutamate 5-Semialdehyde:NAD+ Oxidoreductase (EC 1.2.1.88), encoded by ALDH4A1. KEGG R00245; MetaNetX MNXR103352.
- L-Glutamic acid + ATP => ADP + L-Glutamic acid 5-phosphate in the mitochondrion. "Glutamate 5-Kinase, Mitochondrial" (EC 2.7.2.11), encoded by ALDH18A1. KEGG R00239; MetaNetX MNXR100277.
- Hydrogen Ion + NADPH + L-Glutamic acid 5-phosphate => NADP + Phosphate + L-Glutamic gamma-semialdehyde in the mitochondrion. "Glutamate-5-Semialdehyde Dehydrogenase, Mitochondrial" (EC 1.2.1.41), encoded by ALDH18A1. KEGG R03313; MetaNetX MNXR99896.
- Pyruvic acid + L-Glutamine => L-Alanine + 2-Keto-glutaramic acid in the cytosol. L-Glutamine:Pyruvate Aminotransferase (EC 2.6.1.15), no gene assigned. KEGG R00576; MetaNetX MNXR105309.
- H2O + 2-Keto-glutaramic acid => Ammonia + Oxoglutaric acid in the cytosol. 2-Oxoglutaramate Amidohydrolase (EC 3.5.1.111, 3.5.1.3), encoded by NIT2. KEGG R00269; MetaNetX MNXR105306.
- H2O + N-Acetyl-L-Asparagine <=> Acetic acid + L-Asparagine in the cytosol. Aspartoacylase, encoded by ACY3. MetaNetX MNXR103711.
- S-Adenosylmethioninamine + Putrescine => Hydrogen Ion + 5'-Methylthioadenosine + Spermidine in the cytosol. Spermidine Synthase (EC 2.5.1.16), encoded by SRM. KEGG R01920; MetaNetX MNXR95860.
- Acetyl-CoA + Spermidine <=> Hydrogen Ion + CoA + N1-Acetylspermidine in the cytosol. Diamine N-Acetyltransferase (EC 2.3.1.57), no gene assigned.
- Glycine + L-Arginine <=> Ornithine + Guanidoacetic acid in the cytosol. "Glycine Amidinotransferase, Cytosolic" (EC 2.1.4.1), encoded by GATM. MetaNetX MNXR100312.
- S-Adenosylmethionine + Guanidoacetic acid <=> Hydrogen Ion + S-Adenosylhomocysteine + Creatine in the cytosol. "Guanidinoacetate N-Methyltransferase, Cytosolic" (EC 2.1.1.2), encoded by GAMT or GAMT. MetaNetX MNXR99917.
- ATP + Creatine => Hydrogen Ion + ADP + Phosphocreatine in the cytosol. "ATP Creatine Kinase, Cytosolic" (EC 2.7.3.2), encoded by CKB or CKM.
- Acetyl-CoA + Spermidine <=> Hydrogen Ion + CoA + N1-Acetylspermidine in the cytosol. Diamine N-Acetyltransferase (EC 2.3.1.57), no gene assigned.
- Hydrogen Ion + Ornithine => CO2 + Putrescine in the cytosol. Ornithine Decarboxylase (EC 4.1.1.17), encoded by ODC1. KEGG R00670; MetaNetX MNXR102209.
- S-Adenosylmethioninamine + Putrescine => Hydrogen Ion + 5'-Methylthioadenosine + Spermidine in the cytosol. Spermidine Synthase (EC 2.5.1.16), encoded by SRM. KEGG R01920; MetaNetX MNXR95860.
- S-Adenosylmethioninamine + Spermidine => Hydrogen Ion + Spermine + 5'-Methylthioadenosine in the cytosol. Spermine Synthase (EC 2.5.1.16, 2.5.1.22), encoded by SMS or SRM. KEGG R02869; MetaNetX MNXR96042.
- Phosphocreatine => Phosphate + Creatinine in the cytosol. Creatinine Synthase, no gene assigned.
- Creatine [cytosol] => Creatine [mitochondrion]. Creatine Transport To/from Mitochondria via Diffusion, no gene assigned. MetaNetX MNXR96886.
- ATP + Creatine => Hydrogen Ion + ADP + Phosphocreatine in the mitochondrion. ATP Creatine Kinase (EC 2.7.3.2), encoded by CKMT1B or CKMT2 or CKMT1A.
- Hydrogen Ion + NADPH + L-Glutamic acid 5-phosphate => NADP + Phosphate + L-Glutamic gamma-semialdehyde in the mitochondrion. "Glutamate-5-Semialdehyde Dehydrogenase, Mitochondrial" (EC 1.2.1.41), encoded by ALDH18A1. KEGG R03313; MetaNetX MNXR99896.
- Oxoglutaric acid + Ornithine <=> L-Glutamic acid + L-Glutamic gamma-semialdehyde in the mitochondrion. "Ornithine Transaminase Reversible, Mitochondrial" (EC 2.6.1.13), encoded by OAT. KEGG R00667; MetaNetX MNXR102220.
- H2O + NAD + L-Glutamic gamma-semialdehyde <=> 2 Hydrogen Ion + NADH + L-Glutamic acid in the mitochondrion. L-Glutamate 5-Semialdehyde:NAD+ Oxidoreductase (EC 1.2.1.88), encoded by ALDH4A1. KEGG R00245; MetaNetX MNXR103352.
- L-Glutamic acid + Acetyl-CoA => Hydrogen Ion + CoA + N-Acetylglutamic acid in the mitochondrion. "N-Acteylglutamate Synthase, Mitochondrial" (EC 2.3.1.1), encoded by NAGS. KEGG R00259; MetaNetX MNXR95259.
- L-Glutamic acid + ATP => ADP + L-Glutamic acid 5-phosphate in the mitochondrion. "Glutamate 5-Kinase, Mitochondrial" (EC 2.7.2.11), encoded by ALDH18A1. KEGG R00239; MetaNetX MNXR100277.
- Phosphocreatine [mitochondrion] => Phosphocreatine [cytosol]. Phosphocreatine Transport To/from Mitochondria via Diffusion, no gene assigned. MetaNetX MNXR102417.
- H2O + N-Acetyl-L-Asparagine <=> Acetic acid + L-Asparagine in the cytosol. Aspartoacylase, encoded by ACY3. MetaNetX MNXR103711.
- H2O + L-Arginine => Ornithine + Urea in the cytosol. Arginase (EC 3.5.3.1), encoded by ARG2. KEGG R00551; MetaNetX MNXR95945.
- Urea [cytosol] <=> Urea [mitochondrion]. Urea Transport via Diffusion, encoded by AQP9. MetaNetX MNXR105156.
- Creatine [cytosol] => Creatine [mitochondrion]. Creatine Transport To/from Mitochondria via Diffusion, no gene assigned. MetaNetX MNXR96886.
- ATP + Creatine => Hydrogen Ion + ADP + Phosphocreatine in the mitochondrion. ATP Creatine Kinase (EC 2.7.3.2), encoded by CKMT1B or CKMT2 or CKMT1A.
- H2O + NAD + L-Glutamic gamma-semialdehyde <=> 2 Hydrogen Ion + NADH + L-Glutamic acid in the mitochondrion. L-Glutamate 5-Semialdehyde:NAD+ Oxidoreductase (EC 1.2.1.88), encoded by ALDH4A1. KEGG R00245; MetaNetX MNXR103352.
- Oxoglutaric acid + Ornithine <=> L-Glutamic acid + L-Glutamic gamma-semialdehyde in the mitochondrion. "Ornithine Transaminase Reversible, Mitochondrial" (EC 2.6.1.13), encoded by OAT. KEGG R00667; MetaNetX MNXR102220.
- Phosphocreatine [mitochondrion] => Phosphocreatine [cytosol]. Phosphocreatine Transport To/from Mitochondria via Diffusion, no gene assigned. MetaNetX MNXR102417.
- Glycine + L-Arginine <=> Ornithine + Guanidoacetic acid in the cytosol. "Glycine Amidinotransferase, Cytosolic" (EC 2.1.4.1), encoded by GATM. MetaNetX MNXR100312.
- Hydrogen Ion + Ornithine => CO2 + Putrescine in the cytosol. Ornithine Decarboxylase (EC 4.1.1.17), encoded by ODC1. KEGG R00670; MetaNetX MNXR102209.
- S-Adenosylmethioninamine + Putrescine => Hydrogen Ion + 5'-Methylthioadenosine + Spermidine in the cytosol. Spermidine Synthase (EC 2.5.1.16), encoded by SRM. KEGG R01920; MetaNetX MNXR95860.
- S-Adenosylmethioninamine + Spermidine => Hydrogen Ion + Spermine + 5'-Methylthioadenosine in the cytosol. Spermine Synthase (EC 2.5.1.16, 2.5.1.22), encoded by SMS or SRM. KEGG R02869; MetaNetX MNXR96042.
- Urea [cytosol] <=> Urea [mitochondrion]. Urea Transport via Diffusion, encoded by AQP9. MetaNetX MNXR105156.
- Pyruvic acid + L-Glutamine => L-Alanine + 2-Keto-glutaramic acid in the cytosol. L-Glutamine:Pyruvate Aminotransferase (EC 2.6.1.15), no gene assigned. KEGG R00576; MetaNetX MNXR105309.
- H2O + 2-Keto-glutaramic acid => Ammonia + Oxoglutaric acid in the cytosol. 2-Oxoglutaramate Amidohydrolase (EC 3.5.1.111, 3.5.1.3), encoded by NIT2. KEGG R00269; MetaNetX MNXR105306.
- Oxoglutaric acid + Ornithine <=> L-Glutamic acid + L-Glutamic gamma-semialdehyde in the mitochondrion. "Ornithine Transaminase Reversible, Mitochondrial" (EC 2.6.1.13), encoded by OAT. KEGG R00667; MetaNetX MNXR102220.
- H2O + NAD + L-Glutamic gamma-semialdehyde <=> 2 Hydrogen Ion + NADH + L-Glutamic acid in the mitochondrion. L-Glutamate 5-Semialdehyde:NAD+ Oxidoreductase (EC 1.2.1.88), encoded by ALDH4A1. KEGG R00245; MetaNetX MNXR103352.
- L-Glutamic acid + ATP => ADP + L-Glutamic acid 5-phosphate in the mitochondrion. "Glutamate 5-Kinase, Mitochondrial" (EC 2.7.2.11), encoded by ALDH18A1. KEGG R00239; MetaNetX MNXR100277.
- Hydrogen Ion + NADPH + L-Glutamic acid 5-phosphate => NADP + Phosphate + L-Glutamic gamma-semialdehyde in the mitochondrion. "Glutamate-5-Semialdehyde Dehydrogenase, Mitochondrial" (EC 1.2.1.41), encoded by ALDH18A1. KEGG R03313; MetaNetX MNXR99896.
- H2O + CO2 + 2 ATP + Ammonia => 3 Hydrogen Ion + 2 ADP + Phosphate + Carbamoyl phosphate in the mitochondrion. "Carbon-Dioxide:Ammonia Ligase (ADP-Forming, Carbamate-Phosphorylating) " (EC 6.3.4.16), encoded by CPS1.
- Ornithine + Carbamoyl phosphate => Hydrogen Ion + Phosphate + Citrulline in the mitochondrion. "Ornithine Carbamoyltransferase, Irreversible" (EC 2.1.3.3), encoded by OTC. KEGG R01398; MetaNetX MNXR102137.
- H2O + N-Acetyl-L-Asparagine <=> Acetic acid + L-Asparagine in the cytosol. Aspartoacylase, encoded by ACY3. MetaNetX MNXR103711.
- L-Glutamic gamma-semialdehyde => H2O + Hydrogen Ion + 1-Pyrroline-5-Carboxylate in the cytosol. L-Glutamate 5-Semialdehyde Dehydratase (Spontaneous), no gene assigned. KEGG R03314; MetaNetX MNXR99897.
- Hydrogen Ion + Ornithine => CO2 + Putrescine in the cytosol. Ornithine Decarboxylase (EC 4.1.1.17), encoded by ODC1. KEGG R00670; MetaNetX MNXR102209.
- S-Adenosylmethioninamine + Putrescine => Hydrogen Ion + 5'-Methylthioadenosine + Spermidine in the cytosol. Spermidine Synthase (EC 2.5.1.16), encoded by SRM. KEGG R01920; MetaNetX MNXR95860.
- S-Adenosylmethioninamine + Spermidine => Hydrogen Ion + Spermine + 5'-Methylthioadenosine in the cytosol. Spermine Synthase (EC 2.5.1.16, 2.5.1.22), encoded by SMS or SRM. KEGG R02869; MetaNetX MNXR96042.
- H2O + L-Arginine => Urea + Ornithine in the mitochondrion. "Arginase, Mitochondrial" (EC 3.5.3.1), encoded by ARG2. KEGG R00551; MetaNetX MNXR95945.
- Oxoglutaric acid + Ornithine <=> L-Glutamic acid + L-Glutamic gamma-semialdehyde in the mitochondrion. "Ornithine Transaminase Reversible, Mitochondrial" (EC 2.6.1.13), encoded by OAT. KEGG R00667; MetaNetX MNXR102220.
- H2O + NAD + L-Glutamic gamma-semialdehyde <=> 2 Hydrogen Ion + NADH + L-Glutamic acid in the mitochondrion. L-Glutamate 5-Semialdehyde:NAD+ Oxidoreductase (EC 1.2.1.88), encoded by ALDH4A1. KEGG R00245; MetaNetX MNXR103352.
- L-Glutamic acid + ATP => ADP + L-Glutamic acid 5-phosphate in the mitochondrion. "Glutamate 5-Kinase, Mitochondrial" (EC 2.7.2.11), encoded by ALDH18A1. KEGG R00239; MetaNetX MNXR100277.